Benzoxazinoid biosynthesis in Haloferax mediterranei (strain ATCC 33500 / DSM 1411 / JCM 8866 / NBRC 14739 / NCIMB 2177 / R-4)
Subsystem of Path2Models BMID000000142725, a genome-scale metabolic model of Haloferax mediterranei (strain ATCC 33500 / DSM 1411 / JCM 8866 / NBRC 14739 / NCIMB 2177 / R-4). It holds 1 reaction and 1 gene.
The model assigns no subsystems; reactions are grouped by the KEGG pathway of their KEGG reaction, so a group may be only a fragment of its pathway. Arrows are two-way because the pipeline did not curate directions.

reaction | equation | compartment | EC | gene rule | PMID
MNXR5141_i: (1S,2R)-1-C-(indol-3-yl)glycerol 3-phosphate D-glyceraldehyde-3-phosphate-lyase | indole + D-glyceraldehyde 3-phosphate ⇌ (1S,2R)-1-C-(indol-3-yl)glycerol 3-phosphate(2-) | intracellular | 4.1.2.8, 4.2.1.20 | trpA [HFX_0748] | -